AGORA2 Acinetobacter baumannii AB 2008 15 52: Urea cycle
Organism: Acinetobacter baumannii AB 2008 15 52
7 reactions and 9 genes.

1. N-acetylglutamate synthase, EC 2.3.1.1
   Acetyl-CoA + L-glutamate => N-acetyl-L-glutamate(2-) + CoA + H+  (cytosol)
   Genes: 1221257.3.1669_1.peg or 1221257.3.1891_19_1.peg or 1221257.3.1891_19_1.peg or 1221257.3.2110_1.peg

2. Acetylornithine deacetylase, reversible, EC 3.5.1.14, 3.5.1.16
   N(2)-acetyl-L-ornithine + H2O <=> Acetate + Ornithine  (cytosol)
   Genes: 1221257.3.1355_10.peg or 1221257.3.2796_8.peg or 1221257.3.2877_10.peg or 1221257.3.3448_14.peg

3. ornithine carbamoyltransferase, EC 2.1.3.3
   Carbamoyl phosphate + Ornithine <=> L-citrulline + H+ + phosphate  (cytosol)
   Genes: 1221257.3.2746_21.peg

4. Ornithine Decarboxylase, EC 4.1.1.17
   H+ + Ornithine => CO2 + Putrescine  (cytosol)

5. Spermidine Synthase, EC 2.5.1.16
   S-Adenosylmethioninamine + Putrescine => 5-Methylthioadenosine + H+ + Spermidine  (cytosol)

6. N-acetyl-g-glutamyl-phosphate reductase, EC 1.2.1.38
   2-acetamido-5-oxopentanoate + NADP+ + phosphate <=> N-acetyl-L-gamma-glutamyl phosphate(3-) + H+ + NADPH  (cytosol)
   Genes: 1221257.3.1009.peg

7. L-Glutamate 5-Semialdehyde Dehydratase (Spontaneous)
   L-Glutamate 5-semialdehyde => 1-Pyrroline-5-carboxylate + H2O + H+  (cytosol)

Genes: 1221257.3.1669_1.peg, 1221257.3.1891_19_1.peg, 1221257.3.2110_1.peg, 1221257.3.1355_10.peg, 1221257.3.2796_8.peg, 1221257.3.2877_10.peg, 1221257.3.3448_14.peg, 1221257.3.1009.peg, 1221257.3.2746_21.peg